Pathway: Streptomycin biosynthesis - Streptococcus suis SC84 (serotype 2)
KEGG pathway sss00521
Organism: Streptococcus suis SC84 (serotype 2) (Prokaryotes > Bacteria > Bacilli > Streptococcus)
The steps and any description are KEGG's general ones. This genome's genes are matched to them by orthology.
Class: Metabolism > Biosynthesis of other secondary metabolites

Streptomycin is an aminocyclitol-aminoglycoside antibiotic produced by Streptomyces griseus. Streptomycin consists of aminocyclitol (streptidine), 6-deoxyhexose (streptose), and N-methyl-L-glucosamine moieties, which are formed by independent biosynthetic pathways. All of the moieties are derived from D-glucose. The streptidine moiety is synthesized via myo-inositol, which is then oxidized at C-1 and transaminated to give scyllo-inosamine. After phosphorylation, the compound is transamidinated by arginine. The same procedure is repeated at the C-3 position. The streptose moiety is made from D-glucose via a dTDP-glucose pathway. The exact biosynthetic route for the N-methyl-L-glucosamine moiety is unknown, though the biosynthetic gene cluster have been proposed.

## dTDP-L-Rha biosynthesis, Glc-1P => dTDP-L-Rha (module M00793, complete in this genome)
1) D-Glucose 1-phosphate => dTDP-glucose. dTTP + D-Glucose 1-phosphate <=> Diphosphate + dTDP-glucose (R02328, EC 2.7.7.24). Catalysed by glucose-1-phosphate thymidylyltransferase: rmlA (SSUSC84_1166).
2) dTDP-glucose => dTDP-4-oxo-6-deoxy-D-glucose. dTDP-glucose <=> dTDP-4-oxo-6-deoxy-D-glucose + H2O (R06513, EC 4.2.1.46). Catalysed by dTDP-glucose 4,6-dehydratase: rmlB (SSUSC84_1163).
3) dTDP-4-oxo-6-deoxy-D-glucose <=> dTDP-4-dehydro-beta-L-rhamnose (R06514, EC 5.1.3.13). Catalysed by dTDP-4-dehydrorhamnose 3,5-epimerase: rmlC (SSUSC84_1165).
4) dTDP-4-dehydro-beta-L-rhamnose => dTDP-L-rhamnose. dTDP-L-rhamnose + NADP+ <=> dTDP-4-dehydro-beta-L-rhamnose + NADPH + H+ (R02777, EC 1.1.1.133). Catalysed by dTDP-4-dehydrorhamnose reductase: rmlD (SSUSC84_1162).

## Further reactions
- D-Glucose 1-phosphate <=> D-Glucose 6-phosphate (R08639, EC 5.4.2.2). Catalysed by phosphoglucomutase: pgmA (SSUSC84_0611).
- 1D-myo-Inositol 3-phosphate => myo-Inositol. 1D-myo-Inositol 3-phosphate + H2O <=> myo-Inositol + Orthophosphate (R01187, EC 3.1.3.25). Catalysed by myo-inositol-1(or 4)-monophosphatase: SSUSC84_0995.
- D-Glucose => D-Glucose 6-phosphate. ATP + D-Glucose <=> ADP + D-Glucose 6-phosphate (R00299, EC 2.7.1.2). Catalysed by glucokinase: glkA (SSUSC84_0738).

## Compounds on the reference map, across all species
D-Glucose; D-Glucose 6-phosphate; D-Glucose 1-phosphate; myo-Inositol; Streptomycin; dTDP-4-dehydro-beta-L-rhamnose; 2,4,6/3,5-Pentahydroxycyclohexanone; dTDP-glucose; Streptidine 6-phosphate; Streptomycin 6-phosphate; 1-Amino-1-deoxy-scyllo-inositol; Dihydrostreptomycin 6-phosphate; 1-Amino-1-deoxy-scyllo-inositol 4-phosphate; 1-Guanidino-1-deoxy-scyllo-inositol 4-phosphate; 1D-1-Guanidino-3-amino-1,3-dideoxy-scyllo-inositol; dTDP-L-rhamnose; dTDP-L-dihydrostreptose; 1D-myo-Inositol 3-phosphate; 1-Guanidino-1-deoxy-scyllo-inositol; 1D-1-Guanidino-1-deoxy-3-dehydro-scyllo-inositol; O-(1->4)-alpha-L-Dihydrostreptosyl-streptidine 6-phosphate; NDP-N-methyl-L-glucosamine; N1-Amidinostreptamine 6-phosphate; dTDP-4-oxo-6-deoxy-D-glucose

## Modules complete in this genome
- dTDP-L-Rha biosynthesis, Glc-1P => dTDP-L-Rha (M00793)

## Drugs
- Streptomycin (INN)

## Related pathways
- Polyketide sugar unit biosynthesis
